Thermotoga_maritima_MSB8_SEED_model (yw595/SEED): Tryptophan synthesis
Organism: Thermotoga maritima MSB8
9 reactions and 7 genes.

1. Chorismate pyruvate-lyase (amino-accepting), EC 4.1.3.27
   L-Glutamine + Chorismate => Pyruvate + L-Glutamate + H+ + Anthranilate  (cytosol)
   Genes: peg.140 and peg.141

2. N-(5-Phospho-D-ribosyl)anthranilate:pyrophosphate, EC 2.4.2.18
   Anthranilate + PRPP => PPi + N-5-phosphoribosyl-anthranilate  (cytosol)
   Genes: peg.140

3. N-(5-Phospho-beta-D-ribosyl)anthranilate ketol-isomerase, EC 5.3.1.24
   N-5-phosphoribosyl-anthranilate <=> 1-(2-carboxyphenylamino)-1-deoxyribulose 5-phosphate  (cytosol)
   Genes: peg.138

4. 1-(2-Carboxyphenylamino)-1-deoxy-D-ribulose-5-phosphate, EC 4.1.1.48
   H+ + 1-(2-carboxyphenylamino)-1-deoxyribulose 5-phosphate => H2O + CO2 + Indoleglycerol phosphate  (cytosol)
   Genes: peg.139

5. L-Serine hydro-lyase (adding indoleglycerol-phosphate), EC 4.2.1.20
   L-Serine + Indoleglycerol phosphate <=> H2O + L-Tryptophan + Glyceraldehyde3-phosphate  (cytosol)
   Genes: peg.136 and peg.137

6. L-Serine hydro-lyase (adding indoleglycerol-phosphate), EC 4.2.1.122, 4.2.1.20
   L-Serine + indol <=> H2O + L-Tryptophan  (cytosol)
   Genes: peg.136 and peg.137

7. (1S,2R)-1-C-(indol-3-yl)glycerol 3-phosphate, EC 4.2.1.20
   Indoleglycerol phosphate <=> Glyceraldehyde3-phosphate + indol  (cytosol)
   Genes: peg.136 and peg.137

8. N-(5'-Phospho-D-ribosylformimino)-5-amino-1-, EC 5.3.1.16
   phosphoribosylformiminoaicar-phosphate <=> phosphoribulosylformimino-AICAR-phosphate  (cytosol)
   Genes: peg.1027

9. Chorismate pyruvate-lyase (amino-accepting), EC 4.1.3.27
   NH3 + Chorismate => H2O + Pyruvate + H+ + Anthranilate  (cytosol)
   Genes: peg.140 and peg.141